Fatty acid biosynthesis in Chlamydia trachomatis
Subsystem of 813.94 (emmamglass/PATHGENN), a genome-scale metabolic model of Chlamydia trachomatis. It holds 38 reactions and 9 genes.
The model file names no subsystems; reactions are grouped by the subsystem or pathway that their identifiers have in BiGG, VMH, KEGG or MetaCyc, so a group may be only a fragment of its pathway.
The model names genes by KEGG entries, such as ctr:CT_104. These are probably homologs, not this organism's own genes.

1. C-acyltransferase(decarboxylating, oxoacyl- and enoyl-reducing) (rxn31275_c), EC 1.3.1.9, 2.3.1.86
   Myristoyl-ACP + NAD <-> (2E)-Tetradecenoyl-[acp] + NADH + 2 H+  (cytosol)
   Genes: ctr:CT_104

2. C-acyltransferase(decarboxylating, oxoacyl- and enoyl-reducing and (rxn30116_c), EC 1.3.1.10, 2.3.1.85
   NADP + Myristoyl-ACP <-> NADPH + 2 H+ + (2E)-Tetradecenoyl-[acp]  (cytosol)
   Genes: ctr:CT_104

3. Fatty-Acid Synthase (rxn31326_c), EC 2.3.1.85, 2.3.1.86, 4.2.1.59
   HMA <-> H2O + (2E)-Tetradecenoyl-[acp]  (cytosol)
   Genes: ctr:CT_532

4. ACCOACr (rxn38011_c), EC 6.4.1.2
   H2CO3 + ATP + Acetyl-CoA -> Malonyl-CoA + ADP + Phosphate + H+  (cytosol)
   Genes: ctrd:SOTOND1_00125 or ctrd:SOTOND1_00304 or ctrd:SOTOND1_00275 or ctrd:SOTOND1_00126

5. FabD (rxn30156_c), EC 2.3.1.39, 2.3.1.85, 2.3.1.86
   H+ + Malonyl-CoA + ACP <-> CoA + Malonyl-acyl-carrierprotein-  (cytosol)
   Genes: ctrd:SOTOND1_00248

6. 3-oxo-hexanoyl-[acyl-carrier protein] synthase (rxn38482_c), EC 2.3.1.179, 2.3.1.180, 2.3.1.41
   Malonyl-acyl-carrierprotein- + Butyryl-ACP <-> 3-Oxohexanoyl-[acp] + CO2 + ACP  (cytosol)
   Genes: ctr:CT_770

7. 3-Hydroxyhexanoyl-[Acyl-Carrier Protein] Reductase (rxn38484_c), EC 1.1.1.100, 2.3.1.85, 2.3.1.86
   NADP + D-3-Hydroxyhexanoyl-[acp] <-> NADPH + 3-Oxohexanoyl-[acp]  (cytosol)
   Genes: ctrd:SOTOND1_00247

8. 3-oxoacyl-[acyl-carrier-protein] synthase (rxn31276_c), EC 2.3.1.179, 2.3.1.180, 2.3.1.41
   Myristoyl-ACP + Malonyl-acyl-carrierprotein- <-> 3-oxohexadecanoyl-acp + CO2 + ACP  (cytosol)
   Genes: ctr:CT_770

9. (3R)-3-Hydroxypalmitoyl-[acyl-carrier-protein]:NADP+ oxidoreductase (rxn31257_c), EC 1.1.1.100, 2.3.1.85, 2.3.1.86
   NADP + 2 H+ + R-3-hydroxypalmitoyl-acyl-carrierprotein- <-> NADPH + 3-oxohexadecanoyl-acp  (cytosol)
   Genes: ctrd:SOTOND1_00247

10. 3-oxo-decanoyl-[acyl-carrier protein] synthase (rxn38486_c), EC 2.3.1.179, 2.3.1.180, 2.3.1.41
   Octanoyl-ACP + Malonyl-acyl-carrierprotein- <-> 3-oxodecanoyl-acp + CO2 + ACP  (cytosol)
   Genes: ctr:CT_770

11. (3R)-3-Hydroxydecanoyl-[acyl-carrier-protein]:NADP+ oxidoreductase (rxn31255_c), EC 1.1.1.100, 2.3.1.85, 2.3.1.86
   NADP + (R)-3-Hydroxydecanoyl-[acyl-carrier protein] <-> NADPH + H+ + 3-oxodecanoyl-acp  (cytosol)
   Genes: ctrd:SOTOND1_00247

12. Beta-Ketoacyl-Acp Synthetase (rxn38490_c), EC 2.3.1.179, 2.3.1.180, 2.3.1.41
   Dodecanoyl-ACP + Malonyl-acyl-carrierprotein- <-> 3-oxotetradecanoyl-acp + CO2 + ACP  (cytosol)
   Genes: ctr:CT_770

13. 3-Oxo-Meristoyl-[Acyl-Carrier Protein] Reductase (rxn38492_c), EC 1.1.1.100, 2.3.1.85, 2.3.1.86
   NADP + HMA <-> NADPH + 3-oxotetradecanoyl-acp  (cytosol)
   Genes: ctrd:SOTOND1_00247

14. 3-oxo-octanoyl-[acyl-carrier protein] synthase (rxn38485_c), EC 2.3.1.179, 2.3.1.180, 2.3.1.41
   H+ + Hexanoyl-ACP + Malonyl-acyl-carrierprotein- <-> 3-oxooctanoyl-acp + CO2 + ACP  (cytosol)
   Genes: ctr:CT_770

15. (3R)-3-Hydroxyoctanoyl-[acyl-carrier-protein]:NADP+ oxidoreductase (rxn31256_c), EC 1.1.1.100, 2.3.1.85, 2.3.1.86
   NADP + (R)-3-Hydroxyoctanoyl-[acyl-carrier protein] <-> NADPH + H+ + 3-oxooctanoyl-acp  (cytosol)
   Genes: ctrd:SOTOND1_00247

16. Acetoacetyl-[Acyl-Carrier Protein] Synthase (rxn37965_c), EC 2.3.1.179, 2.3.1.180, 2.3.1.41
   Acetyl-ACP + Malonyl-acyl-carrierprotein- <-> Acetoacetyl-ACP + CO2 + ACP  (cytosol)
   Genes: ctr:CT_770

17. (3R)-3-Hydroxybutanoyl-[acyl-carrier protein]:NADP+ oxidoreductase (rxn31254_c), EC 1.1.1.100, 2.3.1.85, 2.3.1.86
   NADP + (R)-3-Hydroxybutanoyl-[acyl-carrier protein] <-> NADPH + Acetoacetyl-ACP  (cytosol)
   Genes: ctrd:SOTOND1_00247

18. 3-oxo-dodecanoyl-[acyl-carrier protein] synthase (rxn38487_c), EC 2.3.1.179, 2.3.1.180, 2.3.1.41
   Decanoyl-ACP + Malonyl-acyl-carrierprotein- <-> 3-oxododecanoyl-acp + CO2 + ACP  (cytosol)
   Genes: ctr:CT_770

19. 3-Oxo-Dodecanoyl-[Acyl-Carrier Protein] Reductase (rxn38489_c), EC 1.1.1.100, 2.3.1.85, 2.3.1.86
   NADP + D-3-Hydroxydodecanoyl-[acp] <-> NADPH + 3-oxododecanoyl-acp  (cytosol)
   Genes: ctrd:SOTOND1_00247

20. 3-Oxoacyl-[Acyl-Carrier-Protein] Synthase Homolog (rxn30096_c), EC 2.3.1.-, 2.3.1.179, 2.3.1.41
   H+ + hexadecanoyl-acp + Malonyl-acyl-carrierprotein- <-> 3-Oxostearoyl-[acp] + CO2 + ACP  (cytosol)
   Genes: ctr:CT_770

21. Fatty-Acid Synthase (rxn31323_c), EC 2.3.1.85, 2.3.1.86, 4.2.1.58
   (R)-3-Hydroxyoctanoyl-[acyl-carrier protein] <-> H2O + (2E)-Octenoyl-[acp]  (cytosol)
   Genes: ctr:CT_532

22. Enoyl-[Acyl-Carrier-Protein] Reductase (Nadph) (N-C8:0) (rxn34718_c), EC 1.3.1.10, 1.3.1.39, 2.3.1.85
   (2E)-Octenoyl-[acp] + NADPH + H+ <-> Octanoyl-ACP + NADP  (cytosol)
   Genes: ctr:CT_104

23. Trans Oct-2-Enoyl-[Acp] Reductase (rxn25746_c), EC 1.3.1.9, 2.3.1.86
   NAD + Octanoyl-ACP <-> NADH + H+ + (2E)-Octenoyl-[acp]  (cytosol)
   Genes: ctr:CT_104

24. Fatty-Acid Synthase (rxn31322_c), EC 2.3.1.85, 2.3.1.86, 4.2.1.58
   D-3-Hydroxyhexanoyl-[acp] <-> H2O + (2E)-Hexenoyl-[acp]  (cytosol)
   Genes: ctr:CT_532

25. Enoyl-[Acyl-Carrier-Protein] Reductase (Nadph) (N-C6:0) (rxn34717_c), EC 1.3.1.10, 1.3.1.39, 2.3.1.85
   (2E)-Hexenoyl-[acp] + NADPH + H+ <-> Hexanoyl-ACP + NADP  (cytosol)
   Genes: ctr:CT_104

26. Trans Hex-2-Enoyl-[Acp]-Reductase (rxn25745_c), EC 1.3.1.9, 2.3.1.86
   NAD + Hexanoyl-ACP <-> NADH + H+ + (2E)-Hexenoyl-[acp]  (cytosol)
   Genes: ctr:CT_104

27. Fatty-Acid Synthase (rxn31324_c), EC 2.3.1.85, 2.3.1.86, 4.2.1.58
   (R)-3-Hydroxydecanoyl-[acyl-carrier protein] <-> H2O + H+ + (2E)-Decenoyl-[acp]  (cytosol)
   Genes: ctr:CT_532

28. 2enoyl-acp reductase (c10:0) (rxn31272_c), EC 1.3.1.9, 2.3.1.86
   Decanoyl-ACP + NAD <-> (2E)-Decenoyl-[acp] + NADH + 2 H+  (cytosol)
   Genes: ctr:CT_104

29. Enoyl-[Acyl-Carrier-Protein] Reductase (Nadph) (N-C10:0) (rxn34709_c), EC 1.3.1.10, 2.3.1.85
   NADPH + 2 H+ + (2E)-Decenoyl-[acp] <-> NADP + Decanoyl-ACP  (cytosol)
   Genes: ctr:CT_104

30. Crotonoyl-[Acyl-Carrier-Protein] Hydratase (rxn31321_c), EC 4.2.1.58
   (R)-3-Hydroxybutanoyl-[acyl-carrier protein] <-> H2O + But-2-enoyl-[acyl-carrier protein]  (cytosol)
   Genes: ctr:CT_532

31. 2enoyl-acp reductase (c4:0) (rxn31253_c), EC 1.3.1.9, 2.3.1.86
   Butyryl-ACP + NAD <-> But-2-enoyl-[acyl-carrier protein] + NADH + 2 H+  (cytosol)
   Genes: ctr:CT_104

32. Enoyl-[Acyl-Carrier-Protein] Reductase (Nadph) (N-C4:0) (rxn34716_c), EC 1.3.1.10
   NADPH + 2 H+ + But-2-enoyl-[acyl-carrier protein] <-> NADP + Butyryl-ACP  (cytosol)
   Genes: ctr:CT_104

33. Fatty-Acid Synthase (rxn31325_c), EC 2.3.1.85, 2.3.1.86, 4.2.1.58
   D-3-Hydroxydodecanoyl-[acp] <-> H2O + (2E)-Dodecenoyl-[acp]  (cytosol)
   Genes: ctr:CT_532

34. Trans Dodec-2-Enoyl-[Acp] Reductase (rxn25749_c), EC 1.3.1.9, 2.3.1.86
   NAD + Dodecanoyl-ACP <-> (2E)-Dodecenoyl-[acp] + NADH + 2 H+  (cytosol)
   Genes: ctr:CT_104

35. Enoyl-[Acyl-Carrier-Protein] Reductase (Nadph) (N-C12:0) (rxn34710_c), EC 1.3.1.10, 1.3.1.39, 2.3.1.85
   NADPH + 2 H+ + (2E)-Dodecenoyl-[acp] <-> NADP + Dodecanoyl-ACP  (cytosol)
   Genes: ctr:CT_104

36. Fatty-Acid Synthase (rxn31327_c), EC 2.3.1.85, 2.3.1.86, 4.2.1.61
   R-3-hydroxypalmitoyl-acyl-carrierprotein- + 2 H+ <-> H2O + (2E)-Hexadecenoyl-[acp]  (cytosol)
   Genes: ctr:CT_532

37. Hexadecanoyl-[Acyl-Carrier Protein:Malonyl-Coa (rxn31887_c), EC 1.3.1.10, 2.3.1.85
   (2E)-Hexadecenoyl-[acp] + NADPH + H+ <-> hexadecanoyl-acp + NADP  (cytosol)
   Genes: ctr:CT_104

38. 2enoyl-acp reductase (c16:0) (rxn31277_c), EC 1.3.1.9, 2.3.1.86
   NAD + hexadecanoyl-acp <-> NADH + H+ + (2E)-Hexadecenoyl-[acp]  (cytosol)
   Genes: ctr:CT_104

Genes: ctr:CT_104, ctrd:SOTOND1_00125, ctrd:SOTOND1_00304, ctrd:SOTOND1_00275, ctrd:SOTOND1_00126, ctr:CT_770, ctr:CT_532, ctrd:SOTOND1_00247, ctrd:SOTOND1_00248